Reactions with no subsystem in Clostridium saccharobutylicum DSM 13864 (part 1 of 2)
Subsystem of KBase model GCF_000473995.1, a genome-scale metabolic model of Clostridium saccharobutylicum DSM 13864. It holds 236 reactions and 203 genes.

1. FACOAL160(ISO), EC 6.2.1.3
   ATP + CoA + fa6 → PPi + AMP + fa6coa  (cytosol)
   Genes: CLSA_RS13570 and CLSA_RS18110 and CLSA_RS21955

2. isohexadecanoyl-1-acylglycerol-3-phosphate O-acyltransferase, EC 2.3.1.51
   fa6coa + 1-isohexadecanoyl-sn-glycerol 3-phosphate → CoA + H+ + 1,2-diisohexadecanoyl-sn-glycerol 3-phosphate  (cytosol)
   Genes: CLSA_RS21455 and CLSA_RS19485 and CLSA_RS12645

3. isohexadecanoyl-phosphatidate cytidylyltransferase, EC 2.7.7.41
   CTP + 1,2-diisohexadecanoyl-sn-glycerol 3-phosphate ⇌ PPi + H+ + CDP-1,2-diisohexadecanoylglycerol  (cytosol)
   Genes: CLSA_RS06920

4. isohexadecanoyl-CDPdiacylglycerol-serine O-phosphatidyltransferase, EC 2.7.8.8
   L-Serine + CDP-1,2-diisohexadecanoylglycerol → CMP + 2 H+ + Diisohexadecanoylphosphatidylserine  (cytosol)
   Genes: pssA

5. isohexadecanoyl-phosphatidylserine decarboxylase, EC 4.1.1.65
   2 H+ + Diisohexadecanoylphosphatidylserine ⇌ CO2 + Diisohexadecanoylphosphatidylethanolamine  (cytosol)
   Genes: CLSA_RS12205 and CLSA_RS00160

6. isohexadecanoyl-CDPdiacylglycerol:sn-glycerol-3-phosphate 3-phosphatidyltransferase, EC 2.7.8.5
   Glycerol-3-phosphate + CDP-1,2-diisohexadecanoylglycerol ⇌ CMP + Diisohexadecanoylphosphatidylglycerophosphate  (cytosol)
   Genes: pgsA and CLSA_RS18380

7. isohexadecanoyl-Diacylglycerol kinase, EC 2.7.1.107
   ATP + 1,2-Diisohexadecanoyl-sn-glycerol ⇌ ADP + 1,2-diisohexadecanoyl-sn-glycerol 3-phosphate  (cytosol)
   Genes: CLSA_RS05350

8. isohexadecanoyl-glycerol-3-phosphate O-acyltransferase, EC 2.3.1.15
   Glycerol-3-phosphate + fa6coa → CoA + 1-isohexadecanoyl-sn-glycerol 3-phosphate  (cytosol)
   Genes: plsX and plsY

9. 14-methyl-pentadecanoyl-ACP:[acyl-carrier-protein] transferase, EC 2.3.1.0
   CoA + 2 H+ + 14-methyl-pentadecanoyl-ACP ⇌ fa6coa + ACP  (cytosol)
   Genes: fabD

10. [Acyl-carrier-protein] acetyltransferase
   CoA + Myristoyl-ACP ⇌ Myristoyl-CoA + ACP  (cytosol)
   Genes: fabD

11. myristoyl-glycerol-3-phosphate O-acyltransferase, EC 2.3.1.15
   Glycerol-3-phosphate + Myristoyl-CoA → CoA + 1-tetradecanoyl-sn-glycerol 3-phosphate  (cytosol)
   Genes: plsX and plsY

12. myristoyl-1-acylglycerol-3-phosphate O-acyltransferase, EC 2.3.1.51
   H+ + Myristoyl-CoA + 1-tetradecanoyl-sn-glycerol 3-phosphate → CoA + 1,2-ditetradecanoyl-sn-glycerol 3-phosphate  (cytosol)
   Genes: CLSA_RS21455 and CLSA_RS19485 and CLSA_RS12645

13. stearyl-ACP:[acyl-carrier-protein] transferase, EC 2.3.1.3
   CoA + H+ + Octodecanoyl-ACP ⇌ strcoa + ACP  (cytosol)
   Genes: fabD

14. stearoyl-1-acylglycerol-3-phosphate O-acyltransferase, EC 2.3.1.51
   H+ + strcoa + 1-octadecanoyl-sn-glycerol 3-phosphate → CoA + 1,2-dioctadecanoyl-sn-glycerol 3-phosphate  (cytosol)
   Genes: CLSA_RS21455 and CLSA_RS19485 and CLSA_RS12645

15. 13-methyl-tetra-decanoyl-ACP:[acyl-carrier-protein] transferase, EC 2.3.1.0
   CoA + 2 H+ + 13-methyl-tetra-decanoyl-ACP ⇌ fa3coa + ACP  (cytosol)
   Genes: fabD

16. isopentadecanoyl-glycerol-3-phosphate O-acyltransferase, EC 2.3.1.15
   Glycerol-3-phosphate + fa3coa → CoA + 1-isopentadecanoyl-sn-glycerol 3-phosphate  (cytosol)
   Genes: plsX and plsY

17. isopentadecanoyl-1-acylglycerol-3-phosphate O-acyltransferase, EC 2.3.1.51
   fa3coa + 1-isopentadecanoyl-sn-glycerol 3-phosphate → CoA + H+ + 1,2-diisopentadecanoyl-sn-glycerol 3-phosphate  (cytosol)
   Genes: CLSA_RS21455 and CLSA_RS19485 and CLSA_RS12645

18. isopentadecanoyl-Diacylglycerol kinase, EC 2.7.1.107
   ATP + 1,2-Diisopentadecanoyl-sn-glycerol ⇌ ADP + 1,2-diisopentadecanoyl-sn-glycerol 3-phosphate  (cytosol)
   Genes: CLSA_RS05350

19. isopentadecanoyl-phosphatidate cytidylyltransferase, EC 2.7.7.41
   CTP + 1,2-diisopentadecanoyl-sn-glycerol 3-phosphate ⇌ PPi + H+ + CDP-1,2-diisopentadecanoylglycerol  (cytosol)
   Genes: CLSA_RS06920

20. isopentadecanoyl-CDPdiacylglycerol:sn-glycerol-3-phosphate 3-phosphatidyltransferase, EC 2.7.8.5
   Glycerol-3-phosphate + CDP-1,2-diisopentadecanoylglycerol ⇌ CMP + Diisopentadecanoylphosphatidylglycerophosphate  (cytosol)
   Genes: pgsA and CLSA_RS18380

21. isopentadecanoyl-CDPdiacylglycerol-serine O-phosphatidyltransferase, EC 2.7.8.8
   L-Serine + CDP-1,2-diisopentadecanoylglycerol → CMP + 2 H+ + Diisopentadecanoylphosphatidylserine  (cytosol)
   Genes: pssA

22. isopentadecanoyl-phosphatidylserine decarboxylase, EC 4.1.1.65
   2 H+ + Diisopentadecanoylphosphatidylserine ⇌ CO2 + Diisopentadecanoylphosphatidylethanolamine  (cytosol)
   Genes: CLSA_RS12205 and CLSA_RS00160

23. 2-methylbutanoyl-CoA:[acyl-carrier-protein] transferase, EC 2.3.1.0
   2-Methylbutyryl-CoA + ACP ⇌ CoA + H+ + 2-methylbutyryl-ACP  (cytosol)
   Genes: fabD

24. 4-methyl-3-oxo-hexanoyl-ACP:malonyl-[acyl-carrier-protein] C-acyltransferase (decarboxylating), EC 2.3.1.0
   Malonyl-acyl-carrierprotein- + 2-methylbutyryl-ACP → CO2 + ACP + 4-methyl-3-oxo-hexanoyl-ACP  (cytosol)
   Genes: CLSA_RS06385 and CLSA_RS16405 and fabF and fabF

25. 2-methylpropionyl-CoA:[acyl-carrier-protein] transferase, EC 2.3.1.0
   Isobutyryl-CoA + ACP ⇌ CoA + H+ + isobutyryl-ACP  (cytosol)
   Genes: fabD

26. 2-methylpropionyl-ACP:malonyl-[acyl-carrier-protein] C-acyltransferase (decarboxylating), EC 2.3.1.0
   Malonyl-acyl-carrierprotein- + isobutyryl-ACP → CO2 + ACP + 4-methyl-3-oxo-pentanoyl-ACP  (cytosol)
   Genes: fabF and fabF and CLSA_RS16405 and CLSA_RS06385

27. 14-methyl-hexa-decanoyl-ACP:[acyl-carrier-protein] transferase, EC 2.3.1.0
   CoA + 2 H+ + 14-methyl-hexa-decanoyl-ACP ⇌ fa12coa + ACP  (cytosol)
   Genes: fabD

28. anteisoheptadecanoyl-1-acylglycerol-3-phosphate O-acyltransferase, EC 2.3.1.51
   fa12coa + 1-anteisoheptadecanoyl-sn-glycerol 3-phosphate → CoA + H+ + 1,2-dianteisoheptadecanoyl-sn-glycerol 3-phosphate  (cytosol)
   Genes: CLSA_RS21455 and CLSA_RS19485 and CLSA_RS12645

29. anteisoheptadecanoyl-Diacylglycerol kinase, EC 2.7.1.107
   ATP + 1,2-Dianteisoheptadecanoyl-sn-glycerol ⇌ ADP + 1,2-dianteisoheptadecanoyl-sn-glycerol 3-phosphate  (cytosol)
   Genes: CLSA_RS05350

30. anteisoheptadecanoyl-phosphatidate cytidylyltransferase, EC 2.7.7.41
   CTP + 1,2-dianteisoheptadecanoyl-sn-glycerol 3-phosphate ⇌ PPi + H+ + CDP-1,2-dianteisoheptadecanoylglycerol  (cytosol)
   Genes: CLSA_RS06920

31. anteisoheptadecanoyl-CDPdiacylglycerol-serine O-phosphatidyltransferase, EC 2.7.8.8
   L-Serine + CDP-1,2-dianteisoheptadecanoylglycerol → CMP + 2 H+ + Dianteisoheptadecanoylphosphatidylserine  (cytosol)
   Genes: pssA

32. anteisoheptadecanoyl-phosphatidylserine decarboxylase, EC 4.1.1.65
   2 H+ + Dianteisoheptadecanoylphosphatidylserine ⇌ CO2 + Dianteisoheptadecanoylphosphatidylethanolamine  (cytosol)
   Genes: CLSA_RS12205 and CLSA_RS00160

33. GramPositiveBiomass auto biomass
   41.2914 ATP + 0.00793966 NAD + 0.00793966 NADP + 0.00793966 CoA + 0.00793966 FAD + 0.00793966 Pyridoxal phosphate + 0.00793966 S-Adenosyl-L-methionine + 0.261005 L-Glutamate + 0.00793966 Heme + 0.00793966 Mn2+ + 0.409331 Glycine + 0.00793966 Zn2+ + 0.267561 L-Alanine + 0.0424026 GTP + 0.323695 L-Lysine + 0.148326 L-Aspartate + 0.00793966 GSH + 0.00793966 Sulfate + 0.193398 L-Arginine + 0.0261242 CTP + 0.261005 L-Glutamine + 0.216753 L-Serine + 0.00793966 TPP + 0.00793966 Cu2+ + 0.113498 L-Methionine + 0.0282247 UTP + 0.00793966 Ca2+ + 0.0544956 L-Tryptophan + 0.176189 L-Phenylalanine + 41.257 H+ + 0.11104 L-Tyrosine + 0.056954 L-Cysteine + 0.00793966 Tetrahydrofolate + 0.00793966 Cl- + 0.34746 L-Leucine + 0.0191649 dATP + 0.00793966 Putrescine + 0.0819482 L-Histidine + 0.161028 L-Proline + 0.148326 L-Asparagine + 0.00793966 Co2+ + 0.307716 L-Valine + 0.186842 L-Threonine + 0.00793966 Calomide + 0.00793966 10-Formyltetrahydrofolate + 0.00793966 K+ + 0.00793966 Riboflavin + 0.00771436 dGTP + 0.00793966 Mg + 0.00793966 Spermidine + 0.270429 L-Isoleucine + 0.00793966 5-Methyltetrahydrofolate + 0.00771436 dCTP + 0.0191649 TTP + 0.00793966 Siroheme + 0.00180606 Bactoprenyl diphosphate + 0.00793966 Fe2+ + 0.00793966 fe3 + 0.00180606 tcam + 0.00793966 ACP + 0.00793966 2-Demethylmenaquinone 8 + 0.00793966 Menaquinone 8 + 0.00858713 phosphatidylethanolamine dioctadecanoyl + 0.00858713 Phosphatidylglycerol dioctadecanoyl + 0.00793966 Ubiquinone-8 + 0.00180606 Peptidoglycan polymer (n subunits) + 0.00180606 glycerol teichoic acid (n=45), linked, unsubstituted + 0.00180606 glycerol teichoic acid (n=45), linked, D-ala substituted + 0.00180606 glycerol teichoic acid (n=45), linked, glucose substituted + 0.00858713 Diisoheptadecanoylphosphatidylethanolamine + 0.00858713 Dianteisoheptadecanoylphosphatidylethanolamine + 0.00858713 Diisoheptadecanoylphosphatidylglycerol + 0.00858713 Dianteisoheptadecanoylphosphatidylglycerol + 0.00180606 Stearoyllipoteichoic acid (n=24), linked, unsubstituted + 0.00180606 Isoheptadecanoyllipoteichoic acid (n=24), linked, unsubstituted + 0.00180606 Anteisoheptadecanoyllipoteichoic acid (n=24), linked, unsubstituted + 0.00180606 Stearoyllipoteichoic acid (n=24), linked, glucose substituted + 0.00180606 Isoheptadecanoyllipoteichoic acid (n=24), linked, glucose substituted + 0.00180606 Anteisoheptadecanoyllipoteichoic acid (n=24), linked, glucose substituted + 0.00180606 Stearoyllipoteichoic acid (n=24), linked, N-acetyl-D-glucosamine + 0.00180606 Isoheptadecanoyllipoteichoic acid (n=24), linked, N-acetyl-D-glucosamine + 0.00180606 Anteisoheptadecanoyllipoteichoic acid (n=24), linked, N-acetyl-D-glucosamine + 0.00180606 Stearoyllipoteichoic acid (n=24), linked, D-alanine substituted + 0.00180606 Isoheptadecanoyllipoteichoic acid (n=24), linked, D-alanine substituted + 0.00180606 Anteisoheptadecanoyllipoteichoic acid (n=24), linked, D-alanine substituted + 0.00858713 Stearoylcardiolipin (B. subtilis) + 0.00858713 Isoheptadecanoylcardiolipin (B. subtilis) + 0.00858713 Anteisoheptadecanoylcardiolipin (B. subtilis) + Protein biosynthesis + DNA replication + RNA transcription → 45.354 H2O + 41.257 ADP + 41.2491 Phosphate + 0.184905 PPi + 0.00793966 Dimethylbenzimidazole + 0.00793966 Cobinamide + Biomass + 0.00793966 apo-ACP + 0.00722423 Peptidoglycan polymer (n-1 subunits)  (cytosol)

34. Teichoic acid (glucose substituted) export, EC 3.6.3.40
   Prenol-45n teichoic acid-glucose substituted + Peptidoglycan polymer (n-1 subunits) ⇌ H+ + Undecaprenylphosphate + glycerol teichoic acid (n=45), linked, glucose substituted  (cytosol)
   Genes: CLSA_RS20220 and CLSA_RS20225

35. Teichoic acid (unsubstituted) export, EC 3.6.3.40
   Prenol-45n teichoic acid + Peptidoglycan polymer (n-1 subunits) ⇌ H+ + Undecaprenylphosphate + glycerol teichoic acid (n=45), linked, unsubstituted  (cytosol)
   Genes: CLSA_RS20220 and CLSA_RS20225

36. Teichoic acid (D-alanine substituted) export, EC 3.6.3.40
   Prenol-45n teichoic acid-alanine substituted + Peptidoglycan polymer (n-1 subunits) ⇌ H+ + Undecaprenylphosphate + glycerol teichoic acid (n=45), linked, D-ala substituted  (cytosol)
   Genes: CLSA_RS20220 and CLSA_RS20225

37. Peptidoglycan subunit synthesis
   Undecaprenyl-diphospho-N-acetylmuramoyl--N-acetylglucosamine-L-ala-D-glu-meso-2-6-diaminopimeloyl-D-ala-D-ala + Peptidoglycan polymer (n-1 subunits) ⇌ Bactoprenyl diphosphate + Peptidoglycan polymer (n subunits)  (cytosol)
   Genes: CLSA_RS13980 and CLSA_RS05545

38. anteisoheptadecanoyl-CDPdiacylglycerol:sn-glycerol-3-phosphate 3-phosphatidyltransferase, EC 2.7.8.5
   Glycerol-3-phosphate + CDP-1,2-dianteisoheptadecanoylglycerol ⇌ CMP + Dianteisoheptadecanoylphosphatidylglycerophosphate  (cytosol)
   Genes: pgsA and CLSA_RS18380

39. anteisoheptadecanoyl-Phosphatidylglycerophosphate phosphohydrolase, EC 3.1.3.27
   H2O + Dianteisoheptadecanoylphosphatidylglycerophosphate → Phosphate + H+ + Dianteisoheptadecanoylphosphatidylglycerol  (cytosol)

40. anteisoheptadecanoyl-cardiolipin synthase
   2 Dianteisoheptadecanoylphosphatidylglycerol ⇌ Glycerol + Anteisoheptadecanoylcardiolipin (B. subtilis)  (cytosol)
   Genes: cls and cls

41. stearoyl-cardiolipin synthase
   2 Phosphatidylglycerol dioctadecanoyl ⇌ Glycerol + Stearoylcardiolipin (B. subtilis)  (cytosol)
   Genes: cls and cls

42. isoheptadecanoyl-cardiolipin synthase
   2 Diisoheptadecanoylphosphatidylglycerol ⇌ Glycerol + Isoheptadecanoylcardiolipin (B. subtilis)  (cytosol)
   Genes: cls and cls

43. myristoyl-cardiolipin synthase
   2 Phosphatidylglycerol ditetradecanoyl ⇌ Glycerol + Myristoylcardiolipin (B. subtilis)  (cytosol)
   Genes: cls and cls

44. isohexadecanoyl-cardiolipin synthase
   2 Diisohexadecanoylphosphatidylglycerol ⇌ Glycerol + Isohexadecanoylcardiolipin (B. subtilis)  (cytosol)
   Genes: cls and cls

45. isopentadecanoyl-cardiolipin synthase
   2 Diisopentadecanoylphosphatidylglycerol ⇌ Glycerol + Isopentadecanoylcardiolipin (B. subtilis)  (cytosol)
   Genes: cls and cls

46. palmitoyl-cardiolipin synthase
   2 Phosphatidylglycerol dihexadecanoyl ⇌ Glycerol + Palmitoylcardiolipin (B. subtilis)  (cytosol)
   Genes: cls and cls

47. isotetradecanoyl-cardiolipin synthase
   2 Diisotetradecanoylphosphatidylglycerol ⇌ Glycerol + Isotetradecanoylcardiolipin (B. subtilis)  (cytosol)
   Genes: cls and cls

48. anteisopentadecanoyl-cardiolipin synthase
   2 Dianteisopentadecanoylphosphatidylglycerol ⇌ Glycerol + Anteisopentadecanoylcardiolipin (B. subtilis)  (cytosol)
   Genes: cls and cls

49. anteisoheptadecanoyl-glycerol-3-phosphate O-acyltransferase, EC 2.3.1.15
   Glycerol-3-phosphate + fa12coa → CoA + 1-anteisoheptadecanoyl-sn-glycerol 3-phosphate  (cytosol)
   Genes: plsX and plsY

50. 12-methyl-tetra-decanoyl-ACP:[acyl-carrier-protein] transferase, EC 2.3.1.0
   CoA + 2 H+ + 12-methyl-tetra-decanoyl-ACP ⇌ fa4coa + ACP  (cytosol)
   Genes: fabD

51. anteisopentadecanoyl-glycerol-3-phosphate O-acyltransferase, EC 2.3.1.15
   Glycerol-3-phosphate + fa4coa → CoA + 1-anteisopentadecanoyl-sn-glycerol 3-phosphate  (cytosol)
   Genes: plsX and plsY

52. anteisopentadecanoyl-1-acylglycerol-3-phosphate O-acyltransferase, EC 2.3.1.51
   fa4coa + 1-anteisopentadecanoyl-sn-glycerol 3-phosphate → CoA + H+ + 1,2-dianteisopentadecanoyl-sn-glycerol 3-phosphate  (cytosol)
   Genes: CLSA_RS21455 and CLSA_RS19485 and CLSA_RS12645

53. anteisopentadecanoyl-phosphatidate cytidylyltransferase, EC 2.7.7.41
   CTP + 1,2-dianteisopentadecanoyl-sn-glycerol 3-phosphate ⇌ PPi + H+ + CDP-1,2-dianteisopentadecanoylglycerol  (cytosol)
   Genes: CLSA_RS06920

54. anteisopentadecanoyl-CDPdiacylglycerol-serine O-phosphatidyltransferase, EC 2.7.8.8
   L-Serine + CDP-1,2-dianteisopentadecanoylglycerol → CMP + 2 H+ + Dianteisopentadecanoylphosphatidylserine  (cytosol)
   Genes: pssA

55. anteisopentadecanoyl-phosphatidylserine decarboxylase, EC 4.1.1.65
   2 H+ + Dianteisopentadecanoylphosphatidylserine ⇌ CO2 + Dianteisopentadecanoylphosphatidylethanolamine  (cytosol)
   Genes: CLSA_RS12205 and CLSA_RS00160

56. anteisopentadecanoyl-CDPdiacylglycerol:sn-glycerol-3-phosphate 3-phosphatidyltransferase, EC 2.7.8.5
   Glycerol-3-phosphate + CDP-1,2-dianteisopentadecanoylglycerol ⇌ CMP + Dianteisopentadecanoylphosphatidylglycerophosphate  (cytosol)
   Genes: pgsA and CLSA_RS18380

57. anteisopentadecanoyl-Diacylglycerol kinase, EC 2.7.1.107
   ATP + 1,2-Dianteisopentadecanoyl-sn-glycerol ⇌ ADP + 1,2-dianteisopentadecanoyl-sn-glycerol 3-phosphate  (cytosol)
   Genes: CLSA_RS05350

58. 12-methyl-tridecanoyl-ACP:[acyl-carrier-protein] transferase, EC 2.3.1.0
   CoA + 2 H+ + 12-methyl-tridecanoyl-ACP ⇌ fa1coa + ACP  (cytosol)
   Genes: fabD

59. isotetradecanoyl-1-acylglycerol-3-phosphate O-acyltransferase, EC 2.3.1.51
   fa1coa + 1-isotetradecanoyl-sn-glycerol 3-phosphate → CoA + H+ + 1,2-diisotetradecanoyl-sn-glycerol 3-phosphate  (cytosol)
   Genes: CLSA_RS21455 and CLSA_RS19485 and CLSA_RS12645

60. isotetradecanoyl-phosphatidate cytidylyltransferase, EC 2.7.7.41
   CTP + 1,2-diisotetradecanoyl-sn-glycerol 3-phosphate ⇌ PPi + H+ + CDP-1,2-diisotetradecanoylglycerol  (cytosol)
   Genes: CLSA_RS06920

61. isotetradecanoyl-CDPdiacylglycerol-serine O-phosphatidyltransferase, EC 2.7.8.8
   L-Serine + CDP-1,2-diisotetradecanoylglycerol → CMP + 2 H+ + Diisotetradecanoylphosphatidylserine  (cytosol)
   Genes: pssA

62. isotetradecanoyl-phosphatidylserine decarboxylase, EC 4.1.1.65
   2 H+ + Diisotetradecanoylphosphatidylserine ⇌ CO2 + Diisotetradecanoylphosphatidylethanolamine  (cytosol)
   Genes: CLSA_RS12205 and CLSA_RS00160

63. isotetradecanoyl-CDPdiacylglycerol:sn-glycerol-3-phosphate 3-phosphatidyltransferase, EC 2.7.8.5
   Glycerol-3-phosphate + CDP-1,2-diisotetradecanoylglycerol ⇌ CMP + Diisotetradecanoylphosphatidylglycerophosphate  (cytosol)
   Genes: pgsA and CLSA_RS18380

64. isotetradecanoyl-Diacylglycerol kinase, EC 2.7.1.107
   ATP + 1,2-Diisotetradecanoyl-sn-glycerol ⇌ ADP + 1,2-diisotetradecanoyl-sn-glycerol 3-phosphate  (cytosol)
   Genes: CLSA_RS05350

65. isotetradecanoyl-glycerol-3-phosphate O-acyltransferase, EC 2.3.1.15
   Glycerol-3-phosphate + fa1coa → CoA + 1-isotetradecanoyl-sn-glycerol 3-phosphate  (cytosol)
   Genes: plsX and plsY

66. 15-methyl-hexa-decanoyl-ACP:[acyl-carrier-protein] transferase, EC 2.3.1.0
   CoA + 2 H+ + 15-methyl-hexa-decanoyl-ACP ⇌ fa11coa + ACP  (cytosol)
   Genes: fabD

67. isoheptadecanoyl-glycerol-3-phosphate O-acyltransferase, EC 2.3.1.15
   Glycerol-3-phosphate + fa11coa → CoA + 1-isoheptadecanoyl-sn-glycerol 3-phosphate  (cytosol)
   Genes: plsX and plsY

68. isoheptadecanoyl-1-acylglycerol-3-phosphate O-acyltransferase, EC 2.3.1.51
   fa11coa + 1-isoheptadecanoyl-sn-glycerol 3-phosphate → CoA + H+ + 1,2-diisoheptadecanoyl-sn-glycerol 3-phosphate  (cytosol)
   Genes: CLSA_RS21455 and CLSA_RS19485 and CLSA_RS12645

69. isoheptadecanoyl-Diacylglycerol kinase, EC 2.7.1.107
   ATP + 1,2-Diisoheptadecanoyl-sn-glycerol ⇌ ADP + 1,2-diisoheptadecanoyl-sn-glycerol 3-phosphate  (cytosol)
   Genes: CLSA_RS05350

70. isoheptadecanoyl-phosphatidate cytidylyltransferase, EC 2.7.7.41
   CTP + 1,2-diisoheptadecanoyl-sn-glycerol 3-phosphate ⇌ PPi + H+ + CDP-1,2-diisoheptadecanoylglycerol  (cytosol)
   Genes: CLSA_RS06920

71. isoheptadecanoyl-CDPdiacylglycerol-serine O-phosphatidyltransferase, EC 2.7.8.8
   L-Serine + CDP-1,2-diisoheptadecanoylglycerol → CMP + 2 H+ + Diisoheptadecanoylphosphatidylserine  (cytosol)
   Genes: pssA

72. isoheptadecanoyl-phosphatidylserine decarboxylase, EC 4.1.1.65
   2 H+ + Diisoheptadecanoylphosphatidylserine ⇌ CO2 + Diisoheptadecanoylphosphatidylethanolamine  (cytosol)
   Genes: CLSA_RS12205 and CLSA_RS00160

73. isoheptadecanoyl-CDPdiacylglycerol:sn-glycerol-3-phosphate 3-phosphatidyltransferase, EC 2.7.8.5
   Glycerol-3-phosphate + CDP-1,2-diisoheptadecanoylglycerol ⇌ CMP + Diisoheptadecanoylphosphatidylglycerophosphate  (cytosol)
   Genes: pgsA and CLSA_RS18380

74. isoheptadecanoyl-Phosphatidylglycerophosphate phosphohydrolase, EC 3.1.3.27
   H2O + Diisoheptadecanoylphosphatidylglycerophosphate → Phosphate + H+ + Diisoheptadecanoylphosphatidylglycerol  (cytosol)

75. 3-methylbutanoyl-CoA:[acyl-carrier-protein] transferase, EC 2.3.1.0
   Isovaleryl-CoA + ACP ⇌ CoA + H+ + isovaleryl-ACP  (cytosol)
   Genes: fabD

76. 3-methylbutanoyl-ACP:malonyl-[acyl-carrier-protein] C-acyltransferase (decarboxylating), EC 2.3.1.0
   Malonyl-acyl-carrierprotein- + isovaleryl-ACP → CO2 + ACP + 5-methyl-3-oxo-hexanoyl-ACP  (cytosol)
   Genes: fabF and fabF and CLSA_RS16405 and CLSA_RS06385

77. 5-methyl-3-oxo-hexanoyl-ACP:NADP+ oxidoreductase, EC 1.1.1.0
   NADPH + H+ + 5-methyl-3-oxo-hexanoyl-ACP ⇌ NADP + 5-methyl-3-hydroxy-hexanoyl-ACP  (cytosol)
   Genes: CLSA_RS08515 and CLSA_RS16430 and ymfI and fabG

78. 5-methyl-3-hydroxy-hexanoyl-ACP hydro-lyase, EC 4.2.1.0
   5-methyl-3-hydroxy-hexanoyl-ACP → H2O + 5-methyl-trans-hex-2-enoyl-ACP  (cytosol)

79. 5-methyl-trans-hex-2-enoyl-ACP:NAD+ oxidoreductase (A-specific), EC 1.3.1.0
   NADH + H+ + 5-methyl-trans-hex-2-enoyl-ACP → NAD + 5-methyl-hexanoyl-ACP  (cytosol)

80. 5-methyl-hexanoyl-ACP:malonyl-[acyl-carrier-protein] C-acyltransferase (decarboxylating), EC 2.3.1.0
   Malonyl-acyl-carrierprotein- + 5-methyl-hexanoyl-ACP → CO2 + ACP + 7-methyl-3-oxo-octanoyl-ACP  (cytosol)
   Genes: CLSA_RS06385 and CLSA_RS16405 and fabF and fabF

81. 7-methyl-3-oxo-octanoyl-ACP:NADP+ oxidoreductase, EC 1.1.1.0
   NADPH + H+ + 7-methyl-3-oxo-octanoyl-ACP ⇌ NADP + 7-methyl-3-hydroxy-octanoyl-ACP  (cytosol)
   Genes: ymfI and CLSA_RS16430 and fabG and CLSA_RS08515

82. 7-methyl-3-hydroxy-octanoyl-ACP hydro-lyase, EC 4.2.1.0
   7-methyl-3-hydroxy-octanoyl-ACP → H2O + 7-methyl-trans-oct-2-enoyl-ACP  (cytosol)

83. 7-methyl-trans-oct-2-enoyl-ACP:NAD+ oxidoreductase (A-specific), EC 1.3.1.0
   NADH + H+ + 7-methyl-trans-oct-2-enoyl-ACP → NAD + 7-methyl-octanoyl-ACP  (cytosol)

84. 7-methyl-octanoyl-ACP:malonyl-[acyl-carrier-protein] C-acyltransferase (decarboxylating), EC 2.3.1.0
   Malonyl-acyl-carrierprotein- + 7-methyl-octanoyl-ACP → CO2 + ACP + 9-methyl-3-oxo-decanoyl-ACP  (cytosol)
   Genes: fabF and fabF and CLSA_RS16405 and CLSA_RS06385

85. 9-methyl-3-oxo-decanoyl-ACP:NADP+ oxidoreductase, EC 1.1.1.0
   NADPH + H+ + 9-methyl-3-oxo-decanoyl-ACP ⇌ NADP + 9-methyl-3-hydroxy-decanoyl-ACP  (cytosol)
   Genes: CLSA_RS08515 and CLSA_RS16430 and ymfI and fabG

86. 9-methyl-3-hydroxy-decanoyl-ACP hydro-lyase, EC 4.2.1.0
   9-methyl-3-hydroxy-decanoyl-ACP → H2O + 9-methyl-trans-dec-2-enoyl-ACP  (cytosol)

87. 9-methyl-trans-dec-2-enoyl-ACP:NAD+ oxidoreductase (A-specific), EC 1.3.1.0
   NADH + H+ + 9-methyl-trans-dec-2-enoyl-ACP → NAD + 9-methyl-decanoyl-ACP  (cytosol)

88. 9-methyl-decanoyl-ACP:malonyl-[acyl-carrier-protein] C-acyltransferase (decarboxylating), EC 2.3.1.0
   Malonyl-acyl-carrierprotein- + 9-methyl-decanoyl-ACP → CO2 + ACP + 11-methyl-3-oxo-dodecanoyl-ACP  (cytosol)
   Genes: CLSA_RS06385 and CLSA_RS16405 and fabF and fabF

89. 11-methyl-3-oxo-dodecanoyl-ACP:NADP+ oxidoreductase, EC 1.1.1.0
   NADPH + H+ + 11-methyl-3-oxo-dodecanoyl-ACP ⇌ NADP + 11-methyl-3-hydroxy-dodecanoyl-ACP  (cytosol)
   Genes: ymfI and CLSA_RS16430 and fabG and CLSA_RS08515

90. 11-methyl-3-hydroxy-dodecanoyl-ACP hydro-lyase, EC 4.2.1.0
   11-methyl-3-hydroxy-dodecanoyl-ACP → H2O + 11-methyl-trans-dodec-2-enoyl-ACP  (cytosol)

91. 11-methyl-trans-dodec-2-enoyl-ACP:NAD+ oxidoreductase (A-specific), EC 1.3.1.0
   NADH + H+ + 11-methyl-trans-dodec-2-enoyl-ACP → NAD + 11-methyl-dodecanoyl-ACP  (cytosol)

92. 11-methyl-dodecanoyl-ACP:malonyl-[acyl-carrier-protein] C-acyltransferase (decarboxylating), EC 2.3.1.0
   Malonyl-acyl-carrierprotein- + 11-methyl-dodecanoyl-ACP → CO2 + ACP + 13-methyl-3-oxo-tetra-decanoyl-ACP  (cytosol)
   Genes: CLSA_RS06385 and CLSA_RS16405 and fabF and fabF

93. 13-methyl-3-oxo-tetra-decanoyl-ACP:NADP+ oxidoreductase, EC 1.1.1.0
   NADPH + H+ + 13-methyl-3-oxo-tetra-decanoyl-ACP ⇌ NADP + 13-methyl-3-hydroxy-tetra-decanoyl-ACP  (cytosol)
   Genes: ymfI and CLSA_RS16430 and fabG and CLSA_RS08515

94. 13-methyl-3-hydroxy-tetra-decanoyl-ACP hydro-lyase, EC 4.2.1.0
   13-methyl-3-hydroxy-tetra-decanoyl-ACP → H2O + 13-methyl-trans-tetra-dec-2-enoyl-ACP  (cytosol)

95. 13-methyl-trans-tetra-dec-2-enoyl-ACP:NAD+ oxidoreductase (A-specific), EC 1.3.1.0
   NADH + H+ + 13-methyl-trans-tetra-dec-2-enoyl-ACP → NAD + 13-methyl-tetra-decanoyl-ACP  (cytosol)

96. 13-methyl-tetra-decanoyl-ACP:malonyl-[acyl-carrier-protein] C-acyltransferase (decarboxylating), EC 2.3.1.0
   Malonyl-acyl-carrierprotein- + 13-methyl-tetra-decanoyl-ACP → CO2 + ACP + 15-methyl-3-oxo-hexa-decanoyl-ACP  (cytosol)
   Genes: CLSA_RS06385 and CLSA_RS16405 and fabF and fabF

97. 15-methyl-3-oxo-hexa-decanoyl-ACP:NADP+ oxidoreductase, EC 1.1.1.0
   NADPH + H+ + 15-methyl-3-oxo-hexa-decanoyl-ACP ⇌ NADP + 15-methyl-3-hydroxy-hexa-decanoyl-ACP  (cytosol)
   Genes: fabG and CLSA_RS16430 and ymfI and CLSA_RS08515

98. 15-methyl-3-hydroxy-hexa-decanoyl-ACP hydro-lyase, EC 4.2.1.0
   15-methyl-3-hydroxy-hexa-decanoyl-ACP → H2O + 15-methyl-trans-hexa-dec-2-enoyl-ACP  (cytosol)

99. 15-methyl-trans-hexa-dec-2-enoyl-ACP:NAD+ oxidoreductase (A-specific), EC 1.3.1.0
   NADH + H+ + 15-methyl-trans-hexa-dec-2-enoyl-ACP → NAD + 15-methyl-hexa-decanoyl-ACP  (cytosol)

100. 4-methyl-3-oxo-pentanoyl-ACP:NADP+ oxidoreductase, EC 1.1.1.0
   NADPH + H+ + 4-methyl-3-oxo-pentanoyl-ACP ⇌ NADP + 4-methyl-3-hydroxy-pentanoyl-ACP  (cytosol)
   Genes: CLSA_RS08515 and CLSA_RS16430 and ymfI and fabG

101. 4-methyl-3-oxo-hexanoyl-ACP:NADP+ oxidoreductase, EC 1.1.1.0
   NADPH + H+ + 4-methyl-3-oxo-hexanoyl-ACP ⇌ NADP + 4-methyl-3-hydroxy-hexanoyl-ACP  (cytosol)
   Genes: ymfI and CLSA_RS16430 and fabG and CLSA_RS08515

102. 4-methyl-3-hydroxy-hexanoyl-ACP hydro-lyase, EC 4.2.1.0
   4-methyl-3-hydroxy-hexanoyl-ACP → H2O + 4-methyl-trans-hex-2-enoyl-ACP  (cytosol)

103. 4-methyl-trans-hex-2-enoyl-ACP:NAD+ oxidoreductase (A-specific), EC 1.3.1.0
   NADH + H+ + 4-methyl-trans-hex-2-enoyl-ACP → NAD + 4-methyl-hexanoyl-ACP  (cytosol)

104. 4-methyl-hexanoyl-ACP:malonyl-[acyl-carrier-protein] C-acyltransferase (decarboxylating), EC 2.3.1.0
   Malonyl-acyl-carrierprotein- + 4-methyl-hexanoyl-ACP → CO2 + ACP + 6-methyl-3-oxo-octanoyl-ACP  (cytosol)
   Genes: CLSA_RS06385 and CLSA_RS16405 and fabF and fabF

105. 6-methyl-3-oxo-octanoyl-ACP:NADP+ oxidoreductase, EC 1.1.1.0
   NADPH + H+ + 6-methyl-3-oxo-octanoyl-ACP ⇌ NADP + 6-methyl-3-hydroxy-octanoyl-ACP  (cytosol)
   Genes: ymfI and CLSA_RS16430 and fabG and CLSA_RS08515

106. 6-methyl-3-hydroxy-octanoyl-ACP hydro-lyase, EC 4.2.1.0
   6-methyl-3-hydroxy-octanoyl-ACP → H2O + 6-methyl-trans-oct-2-enoyl-ACP  (cytosol)

107. 6-methyl-trans-oct-2-enoyl-ACP:NAD+ oxidoreductase (A-specific), EC 1.3.1.0
   NADH + H+ + 6-methyl-trans-oct-2-enoyl-ACP → NAD + 6-methyl-octanoyl-ACP  (cytosol)

108. 6-methyl-octanoyl-ACP:malonyl-[acyl-carrier-protein] C-acyltransferase (decarboxylating), EC 2.3.1.0
   Malonyl-acyl-carrierprotein- + 6-methyl-octanoyl-ACP → CO2 + ACP + 8-methyl-3-oxo-decanoyl-ACP  (cytosol)
   Genes: fabF and fabF and CLSA_RS16405 and CLSA_RS06385

109. 8-methyl-3-oxo-decanoyl-ACP:NADP+ oxidoreductase, EC 1.1.1.0
   NADPH + H+ + 8-methyl-3-oxo-decanoyl-ACP ⇌ NADP + 8-methyl-3-hydroxy-decanoyl-ACP  (cytosol)
   Genes: ymfI and CLSA_RS16430 and fabG and CLSA_RS08515

110. 8-methyl-3-hydroxy-decanoyl-ACP hydro-lyase, EC 4.2.1.0
   8-methyl-3-hydroxy-decanoyl-ACP → H2O + 8-methyl-trans-dec-2-enoyl-ACP  (cytosol)

111. 8-methyl-trans-dec-2-enoyl-ACP:NAD+ oxidoreductase (A-specific), EC 1.3.1.0
   NADH + H+ + 8-methyl-trans-dec-2-enoyl-ACP → NAD + 8-methyl-decanoyl-ACP  (cytosol)

112. 8-methyl-decanoyl-ACP:malonyl-[acyl-carrier-protein] C-acyltransferase (decarboxylating), EC 2.3.1.0
   Malonyl-acyl-carrierprotein- + 8-methyl-decanoyl-ACP → CO2 + ACP + 10-methyl-3-oxo-dodecanoyl-ACP  (cytosol)
   Genes: CLSA_RS06385 and CLSA_RS16405 and fabF and fabF